AGORA2 Bacillus toyonensis BAG1O 2, a genome-scale metabolic model of Bacillus toyonensis BAG1O 2: subsystems with one or two reactions

Benzoate degradation
1. 4-oxalocrotonate tautomerase (2HMCOXT), EC 5.3.2.6
   2-Hydroxymuconate <-> 4-Oxalocrotonate  (cytosol)
   Genes: Bacillus_toyonensis_BAG1O_2__.RAST.CDS.185

Carbon fixation pathways in prokaryotes
1. 3-Hydroxypropionyl-CoA hydro-lyase (3HPCOAHL)
   3-hydroxypropanoyl-CoA(4-) <-> Water + acryloyl-CoA(4-)  (cytosol)
   Genes: Bacillus_toyonensis_BAG1O_2__.RAST.CDS.1016

Aminobenzoate degradation
1. 4-Nitrophenyl phosphate phosphohydrolase (4NTPPH2), EC 3.1.3.1, 3.1.3.2, 3.1.3.41
   4-nitrophenyl phosphate(2-) + Water -> proton + hydrogenphosphate + 4-Hydroxynitrobenzene, p-Nitrophenol  (cytosol)
   Genes: Bacillus_toyonensis_BAG1O_2__.RAST.CDS.2607 or Bacillus_toyonensis_BAG1O_2__.RAST.CDS.1178
2. Acylamide aminohydrolase (BZAMAH), EC 3.5.1.4
   Benzamide + Water -> benzoate + Ammonium  (cytosol)
   Genes: Bacillus_toyonensis_BAG1O_2__.RAST.CDS.1495

Pentose and glucuronate interconversions
1. L-arabinitol:NADP oxidoreductase (ABTOXy), EC 1.1.1.21
   L-arabinitol + Nicotinamide adenine dinucleotide phosphate <-> L-arabinose + proton + Nicotinamide adenine dinucleotide phosphate - reduced  (cytosol)
   Genes: Bacillus_toyonensis_BAG1O_2__.RAST.CDS.5284 or Bacillus_toyonensis_BAG1O_2__.RAST.CDS.1430 or Bacillus_toyonensis_BAG1O_2__.RAST.CDS.476
2. L-ribulose-5-phosphate 3-epimerase (RB5PE), EC 5.1.3.22, 5.-.-.-
   L-Ribulose 5-phosphate <-> L-Xylulose 5-phosphate  (cytosol)
   Genes: 1053168.3.1676_38.peg

Phosphonate and phosphinate metabolism
1. 2 aminoethylphosphonate pyruvate transaminase (AEPPT), EC 2.6.1.37
   (2-Aminoethyl)phosphonate + Pyruvate -> L-alanine + Phosphonoacetaldehyde  (cytosol)
   Genes: Bacillus_toyonensis_BAG1O_2__.RAST.CDS.4248

Glutathione metabolism
1. Alanyl Aminopeptidase (Cys-Gly) (AMPTASECG), EC 3.4.11.1, 3.4.11.2, 3.4.11.23, 3.4.13.-, 3.4.13.18
   L-cysteinylglycine + Water -> L-cysteine + Glycine  (cytosol)
   Genes: (Bacillus_toyonensis_BAG1O_2__.RAST.CDS.5337 or Bacillus_toyonensis_BAG1O_2__.RAST.CDS.3997 or Bacillus_toyonensis_BAG1O_2__.RAST.CDS.204) or Bacillus_toyonensis_BAG1O_2__.RAST.CDS.618 or (Bacillus_toyonensis_BAG1O_2__.RAST.CDS.1675 or Bacillus_toyonensis_BAG1O_2__.RAST.CDS.1328) or Bacillus_toyonensis_BAG1O_2__.RAST.CDS.3164
2. Gamma-glutamyltransferase (GGTA), EC 2.3.2.2
   L-cysteinylglycine + L-glutamate -> Reduced glutathione + Water  (cytosol)

Oxidative phosphorylation
1. Cytochrome Cbb3 oxidase (Ubiquinol) (CCOuq), EC 1.10.3.10
   4 proton [cytosol] + 0.5 O2 [cytosol] + Ubiquinol-8 [cytosol] -> Water [cytosol] + 4 proton [extracellular space] + Ubiquinone-8 [cytosol]
   Genes: 1053168.3.1582_5.peg or 1053168.3.1583_6.peg or 1053168.3.1584_7.peg or 1053168.3.1585_8.peg
2. Inorganic Diphosphatase (PPA), EC 3.6.1.1
   Water + Diphosphate -> proton + 2 hydrogenphosphate  (cytosol)
   Genes: Bacillus_toyonensis_BAG1O_2__.RAST.CDS.2798

Nucleotide sugar metabolism
1. Glucose-1-Phosphate Thymidylyltransferase (G1PTT), EC 2.7.7.24
   dTTP + D-Glucose 1-phosphate + proton -> dTDP-glucose(2-) + Diphosphate  (cytosol)
   Genes: Bacillus_toyonensis_BAG1O_2__.RAST.CDS.4362
2. DTDPglucose 4, 6-Dehydratase (TDPGDH), EC 4.2.1.46
   dTDP-glucose(2-) -> dTDP-4-dehydro-6-deoxy-alpha-D-glucose(2-) + Water  (cytosol)
   Genes: Bacillus_toyonensis_BAG1O_2__.RAST.CDS.5029 or Bacillus_toyonensis_BAG1O_2__.RAST.CDS.4360 or Bacillus_toyonensis_BAG1O_2__.RAST.CDS.3040

tRNA Charging
1. glutamyl-tRNA reductase (GLUTRR), EC 1.2.1.70
   L-Glutamyl-tRNA(Glu) + proton + Nicotinamide adenine dinucleotide phosphate - reduced -> L-Glutamate 1-semialdehyde + Nicotinamide adenine dinucleotide phosphate + tRNA (Glu)  (cytosol)
   Genes: Bacillus_toyonensis_BAG1O_2__.RAST.CDS.1058
2. Glutamyl-tRNA synthetase (GLUTRS), EC 6.1.1.17
   ATP + L-glutamate + tRNA (Glu) -> AMP + L-Glutamyl-tRNA(Glu) + Diphosphate  (cytosol)
   Genes: Bacillus_toyonensis_BAG1O_2__.RAST.CDS.5381

Lipopolysaccharide biosynthesis
1. D-glycero-D-manno-heptose 1,7-bisphosphate phosphatase (GMHEPPA), EC 3.1.3.82, 3.1.3.83
   D-Glycero-D-manno-heptose 1,7-bisphosphate + Water -> D-Glycero-D-manno-heptose 1-phosphate + hydrogenphosphate  (cytosol)
   Genes: Bacillus_toyonensis_BAG1O_2__.RAST.CDS.3412
2. dTDP-4-dehydrorhamnose reductase, reversible (TDPDRRr), EC 1.1.1.133
   dTDP-4-dehydro-6-deoxy-L-mannose(2-) + proton + Nicotinamide adenine dinucleotide phosphate - reduced <-> dTDP-L-rhamnose + Nicotinamide adenine dinucleotide phosphate  (cytosol)
   Genes: Bacillus_toyonensis_BAG1O_2__.RAST.CDS.4359

Ascorbate and aldarate metabolism
1. L-gulono-1,4-lactone oxidase (EC 1.1.3.8) (GULLACO)
   L-ascorbate + proton <-> L-xylo-Hexulonolactone  (cytosol)
   Genes: Bacillus_toyonensis_BAG1O_2__.RAST.CDS.4857
2. L-gulono-1,4-lactone oxidase (EC 1.1.3.8) (GULLACOX)
   L-gulono-1,4-lactone + O2 -> Hydrogen peroxide + L-xylo-Hexulonolactone  (cytosol)
   Genes: Bacillus_toyonensis_BAG1O_2__.RAST.CDS.4857

Miscellaneous
1. Carboxylic Acid Dissociation (H2CO3D), EC 4.2.1.1
   Carbon dioxide + Water <-> proton + Bicarbonate  (cytosol)
   Genes: Bacillus_toyonensis_BAG1O_2__.RAST.CDS.2479 or Bacillus_toyonensis_BAG1O_2__.RAST.CDS.729 or Bacillus_toyonensis_BAG1O_2__.RAST.CDS.452 or Bacillus_toyonensis_BAG1O_2__.RAST.CDS.5414

Selenoamino acid metabolism
1. Cystathionine Gamma-Lyase (HMR_7137), EC 4.4.1.1
   Water + selenomethionine <-> 2-Oxobutanoate + Methaneselenol + Ammonium  (cytosol)
   Genes: 1053168.3.1145.peg

Biosynthesis of siderophore group nonribosomal peptides
1. isochorismatase (ICHORT), EC 3.3.2.1
   Water + Isochorismate -> 2,3-Dihydro-2,3-dihydroxybenzoate + Pyruvate  (cytosol)
   Genes: Bacillus_toyonensis_BAG1O_2__.RAST.CDS.2650 or Bacillus_toyonensis_BAG1O_2__.RAST.CDS.3976 or Bacillus_toyonensis_BAG1O_2__.RAST.CDS.5178 or Bacillus_toyonensis_BAG1O_2__.RAST.CDS.457 or Bacillus_toyonensis_BAG1O_2__.RAST.CDS.1265 or Bacillus_toyonensis_BAG1O_2__.RAST.CDS.2651
2. Isochorismate pyruvate-lyase (salicylate-forming) (SALCS2), EC 4.1.99.-
   Isochorismate -> Pyruvate + Salicylic acid, o-Hydroxybenzoic acid  (cytosol)
   Genes: Bacillus_toyonensis_BAG1O_2__.RAST.CDS.1321

Squalene and cholesterol synthesis
1. Isopentenyl-Diphosphate D-Isomerase (IPDDI), EC 5.3.3.2
   Isopentenyl diphosphate <-> Dimethylallyl diphosphate  (cytosol)
   Genes: Bacillus_toyonensis_BAG1O_2__.RAST.CDS.4065

Naphthalene degradation
1. Spore photoproduct lyase (EC 4.1.99.-) (NP2MSUCCS)
   2-Methylnaphthalene + Fumarate -> Naphthyl-2-methyl-succinic acid  (cytosol)
   Genes: Bacillus_toyonensis_BAG1O_2__.RAST.CDS.1321
2. Acetyl-CoA:acetoacetyl-CoA transferase, alpha subunit (EC 2.8.3.8) (SNCOAT), EC 2.8.3.-
   Naphthyl-2-methyl-succinic acid + Succinyl-CoA <-> Naphthyl-2-methyl-succinyl-CoA + Succinate  (cytosol)
   Genes: Bacillus_toyonensis_BAG1O_2__.RAST.CDS.3346 and Bacillus_toyonensis_BAG1O_2__.RAST.CDS.3347

Aminophosphonate metabolism
1. phosphonoacetaldehyde hydrolase (PACTH), EC 3.11.1.1
   Water + Phosphonoacetaldehyde -> Acetaldehyde + hydrogenphosphate  (cytosol)
   Genes: Bacillus_toyonensis_BAG1O_2__.RAST.CDS.4249

Others
1. NADPH protein-disulfide oxidoreductase (PRODTHLOX)
   Nicotinamide adenine dinucleotide phosphate + Protein dithiol <-> proton + Nicotinamide adenine dinucleotide phosphate - reduced + Protein disulfide  (cytosol)
   Genes: Bacillus_toyonensis_BAG1O_2__.RAST.CDS.5734
2. Peptide-methionine thioredoxin-disulfide S-oxidoreductase (TRDOXOX)
   Water + Peptide-L-methionine + Oxidized thioredoxin <-> Peptide-L-methionine (R)-S-oxide + Reduced thioredoxin  (cytosol)
   Genes: Bacillus_toyonensis_BAG1O_2__.RAST.CDS.125

Lipoate metabolism
1. RE1944 (RE1944C), EC 2.3.1.65
   ATP + Lipoate <-> lipoyl-AMP(1-) + Diphosphate  (cytosol)
   Genes: Bacillus_toyonensis_BAG1O_2__.RAST.CDS.4472

Plant polysaccharide degradation
1. sucrose hydrolyzing enzyme (SUCR), EC 3.2.1.26
   Water + Sucrose -> D-Fructose + D-glucose  (cytosol)
   Genes: Bacillus_toyonensis_BAG1O_2__.RAST.CDS.1517

Zeatin biosynthesis
1. Thiazole tautomerase (TenI) (THZT)
   2-[(2R,5Z)-2-Carboxy-4-methylthiazol-5(2H)-ylidene]ethyl phosphate <-> 4-Methyl-5-[2-(phosphonooxy)ethyl]-1,3-thiazole-2-carboxylate  (cytosol)
   Genes: 1053168.3.4758_3.peg